Arginine and proline metabolism in Gardnerella vaginalis
Subsystem of 2702.181 (emmamglass/bacterialvaginosis_interactions), a genome-scale metabolic model of Gardnerella vaginalis. It holds 11 reactions and 9 genes.
The model file names no subsystems; reactions are grouped by the subsystem or pathway that their identifiers have in BiGG, VMH, KEGG or MetaCyc, so a group may be only a fragment of its pathway.
The model names genes by KEGG entries, such as gva:HMPREF0424_1220. These are probably homologs, not this organism's own genes.

1. L-erythro-4-Hydroxyglutamate:2-oxoglutarate aminotransferase (rxn32253_c), EC 2.6.1.1, 2.6.1.23
   2-Oxoglutarate + (2S,4R)-2-amino-4-hydroxypentanedioate <-> (2R)-2-hydroxy-4-oxopentanedioate + L-Glutamate  (cytosol)
   Genes: gva:HMPREF0424_1220

2. 4-Guanidinobutanamide amidohydrolase (rxn38142_c), EC 3.5.1.4
   4-Guanidinobutanamide + H2O -> 4-Guanidinobutanoate + NH3  (cytosol)
   Genes: lagg:B0E33_10030 or vei:Veis_0353

3. Glutamate-5-Semialdehyde Dehydrogenase, Glyoxysome (rxn34567_c), EC 1.2.1.41
   L-Glutamyl 5-phosphate + NADPH + H+ -> L-Glutamate5-semialdehyde + NADP + Phosphate  (cytosol)
   Genes: gva:HMPREF0424_1018

4. Acetyl-Coa:Putrescine N-Acetyltransferase (rxn00855_c), EC 2.3.1.57
   Putrescine + Acetyl-CoA -> N-Acetylputrescine + CoA + H+  (cytosol)
   Genes: wcf:C6P13_05560

5. L-Ornithine Ammonia-Lyase (Cyclizing; L-Proline-Forming) (rxn00471_c), EC 4.3.1.12
   Ornithine -> L-Proline + NH3  (cytosol)
   Genes: car:cauri_1343

6. Proline Racemase (rxn00933_c), EC 5.1.1.4
   L-Proline -> D-Proline  (cytosol)
   Genes: hdi:HDIA_0807

7. 1-pyrroline-5-carboxylate reductase (rxn38909_c), EC 1.5.1.2
   NADP + L-Proline <-> 1-Pyrroline-5-carboxylate + NADPH + 2 H+  (cytosol)
   Genes: gva:HMPREF0424_0647

8. 1-pyrroline-5-carboxylate reductase (rxn38910_c), EC 1.5.1.2
   NAD + L-Proline <-> NADH + 2 H+ + 1-Pyrroline-5-carboxylate  (cytosol)
   Genes: gva:HMPREF0424_0647

9. rxn05124 (rxn05124_c), EC 1.4.3.-, 1.4.3.M3
   gamma-L-Glutamylputrescine + H2O + O2 -> gamma-glutamyl-gamma-butyraldehyde + H2O2 + NH3  (cytosol)
   Genes: bac:BamMC406_5161

10. HPROa (rxn30397_c), EC 1.5.1.2
   trans-4-Hydroxy-L-proline + NAD <-> 3-Hydroxy-L-1-pyrroline-5-carboxylate + NADH + 2 H+  (cytosol)
   Genes: gva:HMPREF0424_0647

11. L-hydroxyproline dehydrogenase (NADP) (rxn30398_c), EC 1.5.1.2
   NADP + trans-4-Hydroxy-L-proline <-> NADPH + 2 H+ + 3-Hydroxy-L-1-pyrroline-5-carboxylate  (cytosol)
   Genes: gva:HMPREF0424_0647

Genes: gva:HMPREF0424_1220, lagg:B0E33_10030, vei:Veis_0353, gva:HMPREF0424_1018, wcf:C6P13_05560, car:cauri_1343, bac:BamMC406_5161, hdi:HDIA_0807, gva:HMPREF0424_0647